Lysine Biosynthesis DAP Pathway in Leptospira interrogans serovar Copenhageni
Subsystem of Leptospira_interrogans_serovar_Copenhageni_str._Fiocruz_L1-130_SEED_model (yw595/SEED), a genome-scale metabolic model of Leptospira interrogans serovar Copenhageni. It holds 5 reactions and 5 genes.

- 2-Oxoglutarate + LL-2,6-Diaminopimelate => H2O + L-Glutamate + H+ + tetrahydrodipicolinate in the cytosol. LL-2,6-diaminoheptanedioate:2-oxoglutarate aminotransferase (EC 2.6.1.83), encoded by peg.2757.
- NADP + tetrahydrodipicolinate <=> NADPH + H+ + Dihydrodipicolinate in the cytosol. 2,3,4,5-Tetrahydrodipicolinate:NADP+ oxidoreductase (EC 1.3.1.26), encoded by peg.820.
- LL-2,6-Diaminopimelate <=> meso-2,6-Diaminopimelate in the cytosol. LL-2,6-Diaminoheptanedioate 2-epimerase (EC 5.1.1.7), encoded by peg.74.
- H+ + meso-2,6-Diaminopimelate => CO2 + L-Lysine in the cytosol. meso-2,6-Diaminoheptanedioate carboxy-lyase (EC 4.1.1.20), encoded by peg.2541.
- Pyruvate + L-Aspartate4-semialdehyde => 2 H2O + H+ + Dihydrodipicolinate in the cytosol. L-Aspartate-4-semialdehyde hydro-lyase (adding pyruvate and (EC 4.2.1.52), encoded by peg.819.

Genes: peg.2757, peg.820, peg.2541, peg.74, peg.819